One subsystem of Path2Models BMID000000140609, a genome-scale metabolic model of Corynebacterium kroppenstedtii (strain DSM 44385 / CCUG 35717): 54 reactions and 61 genes.
The model assigns no subsystems; reactions are grouped by the KEGG pathway of their KEGG reaction, so a group may be only a fragment of its pathway. Arrows are two-way because the pipeline did not curate directions.

- H2O + heme b + Farnesyl diphosphate <=> diphosphate(3-) + ferroheme o in the intracellular. protoheme IX farnesyltransferase (EC 2.5.1.-), encoded by CKROP_RS04720 or MetaCyc_GI7D_948_MONOMER.
- ferroheme o <=> heme a in the intracellular. R07412, encoded by CKROP_RS04715.
- ATP + L-glutamate + tRNA(Glu) <=> diphosphate(3-) + AMP + L-glutamyl-tRNA(Glu) in the intracellular. L-glutamate:tRNA(Glu) ligase (AMP-forming) (EC 6.1.1.17, 6.1.1.24), encoded by CKROP_RS00850 or gltX or MetaCyc_GI7D_172_MONOMER or MetaCyc_GI7D_1217_MONOMER.
- H(+) + NADPH + L-glutamyl-tRNA(Glu) <=> (S)-4-amino-5-oxopentanoic acid zwitterion + NADP(+) + tRNA(Glu) in the intracellular. L-glutamate-semialdehyde: NADP+ oxidoreductase(L-glutamyl-tRNA(Glu)-forming) (EC 1.2.1.70), encoded by CKROP_RS09430 or MetaCyc_GI7D_1888_MONOMER.
- 5-aminolevulinate <=> (S)-4-amino-5-oxopentanoic acid zwitterion in the intracellular. (S)-4-Amino-5-oxopentanoate 4,5-aminomutase (EC 5.4.3.8), encoded by MetaCyc_GI7D_1881_MONOMER.
- H(+) + cobalt-precorrin-6A + NADPH <=> NADP(+) + cobalt-dihydro-precorrin 6 in the intracellular. R05812 (EC 1.3.1.54), encoded by CKROP_RS04440.
- H(+) + H(+) + precorrin-6A + NADPH <=> NADP(+) + precorrin-6B in the intracellular. precorrin-6Y:NADP+ oxidoreductase (EC 1.3.1.54), encoded by CKROP_RS04440.
- H2O + NADP(+) + 131-hydroxy-magnesium-protoporphyrin IX 13-monomethyl ester <=> H(+) + dioxygen + NADPH + magnesium-protoporphyrin IX 13-monomethyl ester in the intracellular. magnesium-protoporphyrin-IX 13-monomethyl ester,NADPH:oxygen oxidoreductase (hydroxylating) (EC 1.14.13.81), no gene assigned.
- S-adenosyl-L-homocysteine + magnesium-protoporphyrin IX 13-monomethyl ester <=> S-adenosyl-L-methionine + Mg-protoporphyrin in the intracellular. S-adenosyl-L-methionine:magnesium-protoporphyrin-IX O-methyltransferase (EC 2.1.1.11), no gene assigned.
- 2 CO(2) + 2 5'-deoxyadenosine + protoporphyrinogen(2-) + 2 L-methionine zwitterion <=> 2 S-adenosyl-L-methionine + coproporphyrinogen III(4-) in the intracellular. coproporphyrinogen-III:S-adenosyl-L-methionine oxidoreductase(decarboxylating) (EC 1.3.99.22), encoded by hemW or MetaCyc_GI7D_1317_MONOMER.
- H(+) + 2 S-adenosyl-L-homocysteine + dihydrosirohydrochlorin <=> 2 S-adenosyl-L-methionine + uroporphyrinogen III(8-) in the intracellular. S-adenosyl-L-methionine:uroporphyrin-III C-methyltransferase (EC 2.1.1.107), encoded by cobA or CKROP_RS09420.
- H(+) + S-adenosyl-L-homocysteine + cobalt-factor III <=> S-adenosyl-L-methionine + cobalt-sirohydrochlorin in the intracellular. S-adenosyl-L-methionine:cobalt-factor-II C20-methyltransferase (EC 2.1.1.151), encoded by ckrop_0900.
- S-adenosyl-L-homocysteine + cobalt-precorrin 4 <=> S-adenosyl-L-methionine + cobalt-precorrin 3 in the intracellular. R05809 (EC 2.1.1.131), encoded by ckrop_0901.
- H(+) + S-adenosyl-L-homocysteine + cobalt-precorrin 5 <=> S-adenosyl-L-methionine + cobalt-precorrin 4 in the intracellular. cobalt-precorrin-4 methyltransferase (EC 2.1.1.133), encoded by cobM.
- H(+) + precorrin-3A(7-) + S-adenosyl-L-homocysteine <=> S-adenosyl-L-methionine + dihydrosirohydrochlorin in the intracellular. S-adenosyl-L-methionine:precorrin-4 C20-methyltransferase (EC 2.1.1.130), encoded by ckrop_0900.
- 2 H(+) + precorrin-4(8-) + S-adenosyl-L-homocysteine <=> precorrin-3B(7-) + S-adenosyl-L-methionine in the intracellular. S-adenosyl-L-methionine:precorrin-3B C17-methyltransferase (EC 2.1.1.131), encoded by ckrop_0901.
- H(+) + precorrin-5(8-) + S-adenosyl-L-homocysteine <=> precorrin-4(8-) + S-adenosyl-L-methionine in the intracellular. S-adenosyl-L-methionine:precorrin-4 C11 methyltransferase (EC 2.1.1.133), encoded by cobM or MetaCyc_GI7D_893_MONOMER.
- 2 H(+) + precorrin-6A + S-adenosyl-L-homocysteine + acetate <=> precorrin-5(8-) + S-adenosyl-L-methionine + H2O in the intracellular. R05219 (EC 2.1.1.152), encoded by cobF.
- 2 H(+) + CO(2) + precorrin-8X(7-) + 2 S-adenosyl-L-homocysteine <=> 2 S-adenosyl-L-methionine + precorrin-6B in the intracellular. S-Adenosyl-L-methionine:1-precorrin-6Y C5,15-methyltransferase (C-12-decarboxylating) (EC 2.1.1.132), encoded by CKROP_RS04450 or MetaCyc_GI7D_894_MONOMER.
- H(+) + NADH(2-) + precorrin-3A(7-) + dioxygen <=> precorrin-3B(7-) + H2O + NAD(+) in the intracellular. precorrin-3A,NADH:oxygen oxidoreductase (20-hydroxylating) (EC 1.14.13.83), encoded by CKROP_RS04425.
- 4 H(+) + uroporphyrinogen III(8-) <=> 4 CO(2) + coproporphyrinogen III(4-) in the intracellular. Uroporphyrinogen-III carboxy-lyase (EC 4.1.1.37), encoded by hemE or MetaCyc_GI7D_1043_MONOMER.
- 4 H(+) + uroporphyrinogen I <=> 4 CO(2) + coproporphyrinogen I in the intracellular. Uroporphyrinogen I carboxy-lyase (EC 4.1.1.37), encoded by hemE or MetaCyc_GI7D_1043_MONOMER.
- 2 H(+) + dioxygen + coproporphyrinogen III(4-) <=> 2 CO(2) + 2 H2O + protoporphyrinogen(2-) in the intracellular. Coproporphyrinogen:oxygen oxidoreductase(decarboxylating) (EC 1.3.3.3), encoded by hemW or MetaCyc_GI7D_1317_MONOMER.
- 3 hydrogen peroxide + Protoporphyrin <=> protoporphyrinogen(2-) + 3 dioxygen in the intracellular. protoporphyrinogen-IX:oxygen oxidoreductase (EC 1.3.3.4), encoded by hemG or MetaCyc_GI7D_1042_MONOMER.
- 4 H(+) + 4 Fe(2+) + dioxygen <=> 4 Fe(3+) + 2 H2O in the intracellular. Fe(II):oxygen oxidoreductase (EC 1.16.3.1), encoded by CKROP_RS07010.
- 2 H2O + NADP(+) + 131-oxo-magnesium-protoporphyrin IX 13-monomethyl ester <=> H(+) + dioxygen + NADPH + 131-hydroxy-magnesium-protoporphyrin IX 13-monomethyl ester in the intracellular. magnesium-protoporphyrin-IX 13-monomethyl ester,NADPH:oxygen oxidoreductase (hydroxylating) (EC 1.14.13.81), no gene assigned.
- 2 H2O + NADP(+) + divinyl protochlorophyllide a <=> H(+) + dioxygen + NADPH + 131-oxo-magnesium-protoporphyrin IX 13-monomethyl ester in the intracellular. magnesium-protoporphyrin-IX 13-monomethyl ester,NADPH:oxygen oxidoreductase (hydroxylating) (EC 1.14.13.81), no gene assigned.
- Protoporphyrin + 3 Menaquinol <=> protoporphyrinogen(2-) + 3 Menaquinone in the intracellular. protoporphyrinogen IX:menaquinone oxidoreductase (EC 1.3.5.3), encoded by hemG.
- H2O + uroporphyrinogen III(8-) <=> preuroporphyrinogen(8-) in the intracellular. Hydroxymethylbilane hydro-lyase(cyclizing) (EC 4.2.1.75), encoded by CKROP_RS09420.
- H2O + 4 porphobilinogen(1-) <=> 4 NH4(+) + preuroporphyrinogen(8-) in the intracellular. porphobilinogen:(4-[2-carboxyethyl]-3-[carboxymethyl]pyrrol-2-yl)methyltransferase (hydrolysing) (EC 2.5.1.61, 4.2.1.24, 4.3.1.8), encoded by hemC.
- H2O + ATP + Mg(2+) + Protoporphyrin <=> 3 H(+) + ADP + phosphate + Mg-protoporphyrin in the intracellular. Magnesium-protoporphyrin IX chelatase (EC 6.6.1.1), encoded by CKROP_RS03045 or bchH or CKROP_RS05690 or MetaCyc_GI7D_612_MONOMER or MetaCyc_GI7D_613_MONOMER or MetaCyc_GI7D_1142_MONOMER or MetaCyc_GI7D_1143_MONOMER.
- H(+) + NADPH + monovinyl protochlorophyllide a <=> NADP(+) + chlorophyllide a in the intracellular. Chlorophyllide-a:NADP+ 7,8-oxidoreductase (EC 1.3.1.33), no gene assigned.
- reduced ferredoxin + 2 ATP + chlorophyllide a <=> oxidized ferredoxin + 2 ADP + 2 phosphate + monovinyl protochlorophyllide a in the intracellular. ATP-dependent ferredoxin:protochlorophyllide-a 7,8-oxidoreductase (EC 1.3.7.7), no gene assigned.
- H(+) + NADPH + divinyl protochlorophyllide a <=> NADP(+) + monovinyl protochlorophyllide a in the intracellular. chlorophyllide-a:NADP+ oxidoreductase (EC 1.3.1.33, 1.3.1.75), no gene assigned.
- H(+) + GTP + adenosylcobinamide phosphate(1-) <=> diphosphate(3-) + adenosylcobinamide-GDP in the intracellular. R05222 (EC 2.7.7.62), encoded by CKROP_RS03465 or MetaCyc_GI7D_696_MONOMER.
- H(+) + GMP(3-) + adenosylcobalamin <=> adenosylcobinamide-GDP + alpha-ribazole in the intracellular. R05223 (EC 2.7.8.26), encoded by CKROP_RS03455 or MetaCyc_GI7D_694_MONOMER.
- alpha-ribazole + phosphate <=> alpha-ribazole 5'-phosphate(2-) + H2O in the intracellular. R04594 (EC 3.1.3.73), encoded by MetaCyc_GI7D_676_MONOMER.
- H(+) + alpha-ribazole 5'-phosphate(2-) + nicotinate <=> 5,6-dimethylbenzimidazole + nicotinate beta-D-ribonucleotide in the intracellular. Nicotinate-nucleotide:dimethylbenzimidazole phospho-D-ribosyltransferase (EC 2.4.2.21), encoded by cobT or bluB or MetaCyc_GI7D_695_MONOMER.
- 2 H(+) + heme b <=> Fe(2+) + Protoporphyrin in the intracellular. protoheme ferro-lyase (protoporphyrin-forming) (EC 4.99.1.1), encoded by CKROP_RS04610 or MetaCyc_GI7D_927_MONOMER.
- H(+) + 2 H2O + porphobilinogen(1-) <=> 2 5-aminolevulinate in the intracellular. 5-aminolevulinate hydro-lyase (adding 5-aminolevulinate and cyclizing; porphobilinogen-forming) (EC 4.2.1.24), encoded by hemB or MetaCyc_GI7D_1885_MONOMER.
- H(+) + precorrin-8X(7-) <=> hydrogenobyrinate in the intracellular. Precorrin 8X 11,12-methylmutase (EC 5.4.1.2), encoded by CKROP_RS04430 or MetaCyc_GI7D_889_MONOMER.
- 2 H2O + 2 ATP + 2 L-glutamine zwitterion + hydrogenobyrinate <=> 2 H(+) + 2 ADP + 2 L-glutamate + 2 phosphate + hydrogenobyrinate a,c-diamide in the intracellular. R05224 (EC 6.3.5.9), encoded by CKROP_RS05675 or MetaCyc_GI7D_1140_MONOMER.
- 2 H(+) + 2 ADP + 2 L-glutamate + 2 phosphate + cob(II)yrinic acid a,c diamide(4-) <=> cob(II)yrinate(6-) + 2 H2O + 2 ATP + 2 L-glutamine zwitterion in the intracellular. cobyrinate:L-glutamine amido-ligase (ADP-forming) (EC 6.3.5.11), encoded by CKROP_RS05675.
- cob(II)yrinate(6-) <=> cobalt-precorrin-8X in the intracellular. R05814 (EC 5.4.1.2), encoded by CKROP_RS04430.
- 4 H(+) + 4 ADP + adenosylcobyrate + 4 L-glutamate + 4 phosphate <=> adenosylcob(III)yrinate a,c-diamide + 4 H2O + 4 ATP + 4 L-glutamine zwitterion in the intracellular. R05225 (EC 6.3.5.10), encoded by CKROP_RS05710 or MetaCyc_GI7D_1147_MONOMER.
- H(+) + ATP + Cob(I)yrinate a,c diamide <=> adenosylcob(III)yrinate a,c-diamide + triphosphate(4-) in the intracellular. ATP:cob(I)yrinic acid-a,c-diamide Cobeta-adenosyltransferase (EC 2.5.1.17), encoded by cobO.
- H(+) + cob(I)inamide + ATP <=> triphosphate(4-) + adenosylcobinamide in the intracellular. ATP:cobinamide Cobeta-adenosyltransferase (EC 2.5.1.17), encoded by cobO or MetaCyc_GI7D_1141_MONOMER.
- H(+) + ADP + adenosylcobinamide phosphate(1-) <=> ATP + adenosylcobinamide in the intracellular. R05221 (EC 2.7.1.156), encoded by CKROP_RS03465.
- H(+) + GTP + adenosylcobinamide <=> H(+) + GDP(2-) + adenosylcobinamide phosphate(1-) in the intracellular. R06558 (EC 2.7.1.156), encoded by CKROP_RS03465.
- H(+) + ADP + adenosylcobinamide phosphate(1-) + phosphate <=> (R)-1-ammoniopropan-2-yl phosphate(1-) + ATP + adenosylcobyrate in the intracellular. adenosylcobyric acid:(R)-1-aminopropan-2-yl phosphate ligase (EC 6.3.1.10), encoded by CKROP_RS03335 or MetaCyc_GI7D_670_MONOMER.
- H(+) + adenosylcobinamide + ADP + phosphate <=> (2R)-2-hydroxypropylammonium + ATP + adenosylcobyrate in the intracellular. adenosylcobyric acid:(R)-1-aminopropan-2-ol ligase (ADP-forming) (EC 6.3.1.10), encoded by CKROP_RS03335.
- H2O + adenosylcobinamide <=> (2R)-2-hydroxypropylammonium + adenosylcobyrate in the intracellular. adenosylcobinamide amidohydrolase (EC 3.5.1.90), encoded by CKROP_RS03335.
- H(+) + ATP + cob(I)alamin <=> triphosphate(4-) + adenosylcobalamin in the intracellular. ATP:cob(I)alamin Co-beta-adenosyltransferase (EC 2.5.1.17), encoded by MetaCyc_GI7D_1141_MONOMER.
- H2O + ATP + Co(2+) + hydrogenobyrinate a,c-diamide <=> 3 H(+) + ADP + phosphate + cob(II)yrinic acid a,c diamide(4-) in the intracellular. hydrogenobyrinic-acid-a,c-diamide:cobalt cobalt-ligase (ADP-forming) (EC 6.6.1.2), encoded by cobN or MetaCyc_GI7D_614_MONOMER or MetaCyc_GI7D_887_MONOMER.

Genes: hemW, MetaCyc_GI7D_1317_MONOMER, CKROP_RS04720, MetaCyc_GI7D_948_MONOMER, CKROP_RS04610, MetaCyc_GI7D_927_MONOMER, CKROP_RS07010, CKROP_RS03045, bchH, CKROP_RS05690, MetaCyc_GI7D_612_MONOMER, MetaCyc_GI7D_613_MONOMER, MetaCyc_GI7D_1142_MONOMER, MetaCyc_GI7D_1143_MONOMER, hemG, MetaCyc_GI7D_1042_MONOMER, hemE, MetaCyc_GI7D_1043_MONOMER, CKROP_RS09420, cobA, hemC, hemB, MetaCyc_GI7D_1885_MONOMER, CKROP_RS09430, MetaCyc_GI7D_1888_MONOMER, CKROP_RS00850, gltX, MetaCyc_GI7D_172_MONOMER, MetaCyc_GI7D_1217_MONOMER, ckrop_0900, ckrop_0901, cobM, CKROP_RS04440, CKROP_RS04425, MetaCyc_GI7D_893_MONOMER, cobF, CKROP_RS04430, MetaCyc_GI7D_889_MONOMER, CKROP_RS05675, MetaCyc_GI7D_1140_MONOMER, cobN, MetaCyc_GI7D_614_MONOMER, MetaCyc_GI7D_887_MONOMER, cobO, CKROP_RS05710, MetaCyc_GI7D_1147_MONOMER, MetaCyc_GI7D_1141_MONOMER, CKROP_RS03465, MetaCyc_GI7D_696_MONOMER, CKROP_RS03455, MetaCyc_GI7D_694_MONOMER, cobT, bluB, MetaCyc_GI7D_695_MONOMER, CKROP_RS04715, CKROP_RS03335, MetaCyc_GI7D_670_MONOMER, CKROP_RS04450, MetaCyc_GI7D_894_MONOMER, MetaCyc_GI7D_1881_MONOMER, MetaCyc_GI7D_676_MONOMER

Subsystem: Porphyrin and chlorophyll metabolism